Glycosphingolipid biosynthesis - ganglio series in Sanguibacter keddieii (strain ATCC 51767 / DSM 10542 / NCFB 3025 / ST-74)
Subsystem of Path2Models BMID000000141078, a genome-scale metabolic model of Sanguibacter keddieii (strain ATCC 51767 / DSM 10542 / NCFB 3025 / ST-74). It holds 2 reactions and 2 genes.
The model assigns no subsystems; reactions are grouped by the KEGG pathway of their KEGG reaction, so a group may be only a fragment of its pathway. Arrows are two-way because the pipeline did not curate directions.

reaction | equation | compartment | EC | gene rule | PMID
MNXR56880_i: (N-Acetylneuraminyl)-galactosylglucosylceramide N-acetylgalactosaminyltransferase | H(+) + UDP + beta-D-GalNAc-(1->4)-[alpha-Neu5Ac-(2->3)]-beta-D-Gal-(1->4)-beta-D-Glc-(1<->1')-Cer ⇌ UDP-N-acetyl-alpha-D-galactosamine + alpha-N-acetylneuraminyl-(2->3)-alpha-D-galactosyl-(1->4)-beta-D-glucosyl-(1<->1)-ceramide | intracellular | 2.4.1.165, 2.4.1.92 | Sked_00650 or Sked_08320 | -
MNXR59672_i: N-Acetyl-D-galactosaminyl-(N-acetylneuraminyl)-D-galactosyl-D- glucosylceramide N-acetylhexosaminohydrolase | H2O + beta-D-GalNAc-(1->4)-[alpha-Neu5Ac-(2->3)]-beta-D-Gal-(1->4)-beta-D-Glc-(1<->1')-Cer ⇌ N-acetyl-D-galactosamine + alpha-N-acetylneuraminyl-(2->3)-alpha-D-galactosyl-(1->4)-beta-D-glucosyl-(1<->1)-ceramide | intracellular | 3.2.1.52 | Sked_00650 or Sked_08320 | -

Genes: Sked_00650, Sked_08320